One subsystem of SRR9220670.asm1 (Gibbons-Lab/2021_microbiome_course_data), a genome-scale metabolic model of an organism or community that the file does not name: 22 reactions and 8 genes.
The model file names no subsystems; reactions are grouped by the subsystem or pathway that their identifiers have in BiGG, VMH, KEGG or MetaCyc, so a group may be only a fragment of its pathway.

- (S)-3-Hydroxyisobutyryl-CoA + H2O → 3-Hydroxy-2-methylpropanoate + CoA + H+ in the cytosol. 3-hydroxyisobutyryl-CoA hydrolase (EC 3.1.2.4), no gene assigned. MetaNetX MNXR137943.
- 3-Hydroxy-2-methylpropanoate + NAD+ → H+ + (S)-Methylmalonate semialdehyde + NADH in the cytosol. 3-hydroxyisobutyrate dehydrogenase (EC 1.1.1.35), encoded by k141_50_67. MetaNetX MNXR100633.
- L-Alanine + (S)-Methylmalonate semialdehyde ⇌ L-3-Amino-isobutanoate + Pyruvate in the cytosol. L 3 aminoisobutyrate transaminase, no gene assigned.
- 3-Methyl-2-oxobutanoate + L-Alanine ⇌ Pyruvate + L-Valine in the cytosol. Valine-pyruvate aminotransferase (EC 2.6.1.66), encoded by k141_10_8. Rhea 22912, 22913; KEGG R01215; MetaNetX MNXR105217.
- 2-Oxobutanoate + H+ + Pyruvate → (S)-2-Aceto-2-hydroxybutanoate + CO2 in the cytosol. 2-aceto-2-hydroxybutanoate synthase (EC 2.2.1.6), no gene assigned. Rhea 27654, 27655; KEGG R08648; MetaNetX MNXR95260.
- (S)-2-Aceto-2-hydroxybutanoate + H+ + NADPH ⇌ (R)-2,3-Dihydroxy-3-methylpentanoate + NADP+ in the cytosol. Ketol-acid reductoisomerase (2-Acetolactate) (EC 1.1.1.86), no gene assigned. Rhea 13493, 13494; MetaNetX MNXR100902.
- (R)-2,3-Dihydroxy-3-methylpentanoate → (S)-3-Methyl-2-oxopentanoate + H2O in the cytosol. Dihydroxy-acid dehydratase (2,3-dihydroxy-3-methylpentanoate) (EC 4.2.1.9), no gene assigned. Rhea 27694, 27695; KEGG R05070; MetaNetX MNXR97359.
- 2-Oxoglutarate + L-Isoleucine ⇌ (S)-3-Methyl-2-oxopentanoate + L-Glutamate in the cytosol. Isoleucine transaminase (EC 2.6.1.42), encoded by k141_42_27. Rhea 24801, 24802; KEGG R02199; MetaNetX MNXR96228.
- 2-Oxoglutarate + L-Leucine ⇌ 4-Methyl-2-oxopentanoate + L-Glutamate in the cytosol. Leucine transaminase (EC 2.6.1.42, 2.6.1.6, 2.6.1.67), encoded by k141_42_27. Rhea 18321, 18322; KEGG R01090; MetaNetX MNXR96229.
- 2-Oxoglutarate + L-Valine ⇌ 3-Methyl-2-oxobutanoate + L-Glutamate in the cytosol. Valine transaminase (EC 2.6.1.42, 2.6.1.6), encoded by k141_29_73 or k141_42_27. Rhea 24813, 24814; KEGG R01214; MetaNetX MNXR96230.
- 3-Methyl-2-oxobutanoate + Acetyl-CoA + H2O → 3-Carboxy-3-hydroxy-4-methylpentanoate + CoA + H+ in the cytosol. 2-isopropylmalate synthase (EC 2.3.3.13), no gene assigned. Rhea 21524, 21525; KEGG R01213; MetaNetX MNXR100879.
- 2-Isopropylmaleate + H2O ⇌ 3-Carboxy-3-hydroxy-4-methylpentanoate in the cytosol. 2-isopropylmalate hydratase (EC 4.2.1.33), no gene assigned. Rhea 16293, 16294; KEGG R03968; MetaNetX MNXR100826.
- H+ + 2 Pyruvate → (S)-2-Acetolactate + CO2 in the cytosol. Acetolactate synthase (EC 2.2.1.6), no gene assigned. Rhea 25249, 25250; KEGG R00226; MetaNetX MNXR95271.
- (R)-2,3-Dihydroxy-3-methylbutanoate + NADP+ ⇌ (S)-2-Acetolactate + H+ + NADPH in the cytosol. Ketol-acid reductoisomerase (2,3-dihydroxy-3-methylbutanoate) (EC 1.1.1.383, 1.1.1.86), no gene assigned. Rhea 22068, 22069; KEGG R04439; MetaNetX MNXR97523.
- 2 Isobutyryl-CoA + O2 → 2 2-Methylprop-2-enoyl-CoA + 2 H2O in the cytosol. Acyl CoA dehydrogenase  isobutyryl CoA (EC 1.3.99.2), no gene assigned. MetaNetX MNXR95362.
- 2 methylbutyraldehyde + NADH ⇌ H+ + Isobutanol + NAD+ in the cytosol. IBHH, encoded by k141_29_29 or k141_2_45.
- 3-Carboxy-2-hydroxy-4-methylpentanoate + NAD+ → 3-Carboxy-4-methyl-2-oxopentanoate + H+ + NADH in the cytosol. 3-isopropylmalate dehydrogenase (EC 1.1.1.85), encoded by k141_50_70. Rhea 10892, 10893; KEGG R04426; MetaNetX MNXR100878.
- 3-Carboxy-4-methyl-2-oxopentanoate + H+ → 4-Methyl-2-oxopentanoate + CO2 in the cytosol. 2-Oxo-4-methyl-3-carboxypentanoate decarboxylation (EC 1.1.1.85), encoded by k141_50_70 (can also be spontaneous). Rhea 25078, 25079; KEGG R01652; MetaNetX MNXR102180.
- 3-Carboxy-2-hydroxy-4-methylpentanoate ⇌ 2-Isopropylmaleate + H2O in the cytosol. 3-isopropylmalate dehydratase (EC 4.2.1.33), no gene assigned. Rhea 10676, 10677; KEGG R04001; MetaNetX MNXR100827.
- 2-Methyl-3-oxopropanoate + CoA + NAD+ → CO2 + NADH + Propanoyl-CoA in the cytosol. Methylmalonate semialdehyde dehydrogenase (EC 1.2.1.27), no gene assigned. KEGG R00922; MetaNetX MNXR101662.
- L-Threonine → 2-Oxobutanoate + Ammonium in the cytosol. L-threonine deaminase (EC 4.3.1.19), encoded by k141_52_1. Rhea 22108, 22109; KEGG R00996; MetaNetX MNXR104714.
- (R)-2,3-Dihydroxy-3-methylbutanoate → 3-Methyl-2-oxobutanoate + H2O in the cytosol. Dihydroxy-acid dehydratase (2,3-dihydroxy-3-methylbutanoate) (EC 4.2.1.9), no gene assigned. Rhea 24809, 24810; KEGG R04441; MetaNetX MNXR97358.

Genes: k141_50_67, k141_29_29, k141_2_45, k141_42_27, k141_50_70, k141_52_1, k141_29_73, k141_10_8

Subsystem: Valine, leucine, and isoleucine metabolism